AGORA2 Oscillibacter nov ERR1022407: Purine synthesis
Organism: Oscillibacter nov ERR1022407
11 reactions and 9 genes.
Reactions are grouped by the subsystem they have in other AGORA2 strains.

1. adenylsuccinate lyase (ADSL1r), EC 4.3.2.2
   N6-(1,2-Dicarboxyethyl)-AMP ⇌ AMP + Fumarate  (cytoplasm)
   Genes: ERR1022407.contigs.RAST.CDS.2786

2. adenylosuccinate lyase (ADSL2r), EC 4.3.2.2
   (S)-2-[5-Amino-1-(5-phospho-D-ribosyl)imidazole-4-carboxamido]succinate ⇌ 5-Amino-1-(5-Phospho-D-ribosyl)imidazole-4-carboxamide + Fumarate  (cytoplasm)
   Genes: ERR1022407.contigs.RAST.CDS.2786

3. Phosphoribosylaminoimidazolecarboxamide Formyltransferase (AICART), EC 2.1.2.3
   10-Formyltetrahydrofolate + 5-Amino-1-(5-Phospho-D-ribosyl)imidazole-4-carboxamide ⇌ 5-Formamido-1-(5-phospho-D-ribosyl)imidazole-4-carboxamide + 5,6,7,8-Tetrahydrofolate  (cytoplasm)
   Genes: ERR1022407.contigs.RAST.CDS.1332 and ERR1022407.contigs.RAST.CDS.1332

4. IMP Cyclohydrolase (IMPC), EC 2.1.2.3, 3.5.4.10
   H2O + IMP ⇌ 5-Formamido-1-(5-phospho-D-ribosyl)imidazole-4-carboxamide  (cytoplasm)
   Genes: ERR1022407.contigs.RAST.CDS.1332 and ERR1022407.contigs.RAST.CDS.1332

5. Glutamine Phosphoribosyldiphosphate Amidotransferase (GLUPRT), EC 2.4.2.14
   L-glutamine + H2O + 5-Phospho-alpha-D-ribose 1-diphosphate → L-glutamate + Diphosphate + 5-Phospho-beta-D-ribosylamine  (cytoplasm)
   Genes: ERR1022407.contigs.RAST.CDS.1336

6. phosphoribosylglycinamide synthetase (PRAGS), EC 6.3.4.13
   ATP + Glycine + 5-Phospho-beta-D-ribosylamine → ADP + N1-(5-Phospho-D-ribosyl)glycinamide + H+ + phosphate  (cytoplasm)
   Genes: ERR1022407.contigs.RAST.CDS.1331

7. phosphoribosylglycinamide formyltransferase, irreversible (GARFTi), EC 2.1.2.2
   10-Formyltetrahydrofolate + N1-(5-Phospho-D-ribosyl)glycinamide → N2-Formyl-N1-(5-phospho-D-ribosyl)glycinamide + H+ + 5,6,7,8-Tetrahydrofolate  (cytoplasm)
   Genes: ERR1022407.contigs.RAST.CDS.1334

8. Phosphoribosylformylglycinamidine Synthase (PRFGS), EC 6.3.5.3
   ATP + N2-Formyl-N1-(5-phospho-D-ribosyl)glycinamide + L-glutamine + H2O → ADP + 2-(Formamido)-N1-(5-phospho-D-ribosyl)acetamidine + L-glutamate + H+ + phosphate  (cytoplasm)
   Genes: ERR1022407.contigs.RAST.CDS.1330 and unknown gene and ERR1022407.contigs.RAST.CDS.1330

9. phosphoribosylaminoimidazole synthase (PRAIS), EC 6.3.3.1
   ATP + 2-(Formamido)-N1-(5-phospho-D-ribosyl)acetamidine → ADP + 5-amino-1-(5-phospho-D-ribosyl)imidazole + 2 H+ + phosphate  (cytoplasm)
   Genes: ERR1022407.contigs.RAST.CDS.1335

10. Phosphoribosylaminoimidazole carboxylase (AIRC4), EC 4.1.1.21
   5-amino-1-(5-phospho-D-ribosyl)imidazole + ATP + Bicarbonate → 5-amino-1-(5-phospho-D-ribosyl)imidazole-4-carboxylate + ADP + H+ + phosphate  (cytoplasm)
   Genes: unknown gene and ERR1022407.contigs.RAST.CDS.1338

11. phosphoribosylaminoimidazolesuccinocarboxamide synthase (PRASCSi), EC 6.3.2.6
   5-amino-1-(5-phospho-D-ribosyl)imidazole-4-carboxylate + L-aspartate + ATP → (S)-2-[5-Amino-1-(5-phospho-D-ribosyl)imidazole-4-carboxamido]succinate + ADP + H+ + phosphate  (cytoplasm)
   Genes: ERR1022407.contigs.RAST.CDS.1337